Phenylalanine metabolism in Haemophilus influenzae R2866
Subsystem of 262728.6 (emmamglass/PATHGENN), a genome-scale metabolic model of Haemophilus influenzae R2866. It holds 8 reactions and 10 genes.
The model file names no subsystems; reactions are grouped by the subsystem or pathway that their identifiers have in BiGG, VMH, KEGG or MetaCyc, so a group may be only a fragment of its pathway.
The model names genes by KEGG entries, such as hiz:R2866_1235. These are probably homologs, not this organism's own genes.

- Phenylpyruvate + L-Glutamate <-> L-Phenylalanine + 2-Oxoglutarate in the cytosol. Phenylalanine Transaminase (EC 2.6.1.1, 2.6.1.5, 2.6.1.57), encoded by hiz:R2866_1235 or hiz:R2866_0103 or hiz:R2866_1154.
- 2-Phenylacetamide + H2O + H+ <-> PACT + NH3 in the cytosol. 2-phenylacetamide amidohydrolase (EC 3.5.1.4), encoded by lagg:B0E33_10030.
- ATP + CoA + PACT -> PPi + AMP + 2 H+ + Phenylacetyl-CoA in the cytosol. Phenylacetate-Coa Ligase (EC 6.2.1.30), encoded by dba:Dbac_1405 or dov:DSCO28_35770.
- 2 Chinone + Phenylacetyl-CoA + H2O <-> Phenylglyoxylyl-CoA + 2 Quinol in the cytosol. phenylacetyl-CoA:quinone oxidoreductase (EC 1.17.5.1), encoded by shd:SUTH_01621 or azo:azo1947.
- H2O + Phenylglyoxylyl-CoA -> Benzoylformate + CoA + H+ in the cytosol. phenylglyoxylyl-CoA hydrolase (EC 3.1.2.25), encoded by shd:SUTH_01621 or azo:azo1947.
- (3S)-3-Hydroxyadipyl-CoA <-> 5-Carboxy-2-pentenoyl-CoA + H2O in the cytosol. 2,3-Dehydroadipyl-Coa Hydratase (EC 4.2.1.17), encoded by dex:HWD60_13890.
- (E)-Cinnamate + NADH + O2 + H+ -> cis-3-(3-Carboxyethenyl)-3,5-cyclohexadiene-1,2-diol + NAD in the cytosol. trans-Cinnamate,NADH:oxygen oxidoreductase (2,3-hydroxylating) (EC 1.14.12.19), encoded by eol:Emtol_3253.
- Phenylpropanoate + NADH + O2 + H+ -> cis-3-(3-carboxyethyl)-3,5-cyclohexadiene-1,2-diol + NAD in the cytosol. 3-phenylpropanoate,NADH:oxygen oxidoreductase (2,3-hydroxylating) (EC 1.14.12.19), encoded by eol:Emtol_3253.

Genes: hiz:R2866_1235, hiz:R2866_0103, hiz:R2866_1154, lagg:B0E33_10030, shd:SUTH_01621, azo:azo1947, dex:HWD60_13890, eol:Emtol_3253, dba:Dbac_1405, dov:DSCO28_35770